One subsystem of Actinoplanes_sp_OR16_lcp (mifne/co-cultivation-metabolic-atlas), a genome-scale metabolic model of Actinoplanes sp. OR16: 164 reactions and 172 genes (part 2 of 2).
The model file names no subsystems; reactions are grouped by the subsystem or pathway that their identifiers have in BiGG, VMH, KEGG or MetaCyc, so a group may be only a fragment of its pathway.

87. Phosphatidylethanolamine transport via ABC system (n-C14:1, periplasm)
   ATP [cytosol] + H2O [cytosol] + Phosphatidylethanolamine (ditetradec-7-enoyl, n-C14:1) [cytosol] → ADP [cytosol] + H+ [cytosol] + Phosphatidylethanolamine (ditetradec-7-enoyl, n-C14:1) [periplasm] + Phosphate [cytosol]
   Genes: ACTI_06670 or ACTI_37620 or ACTI_81520

88. Phosphatidylethanolamine transport via ABC system (n-C16:0, periplasm)
   ATP [cytosol] + H2O [cytosol] + Phosphatidylethanolamine (dihexadecanoyl, n-C16:0) [cytosol] → ADP [cytosol] + H+ [cytosol] + Phosphatidylethanolamine (dihexadecanoyl, n-C16:0) [periplasm] + Phosphate [cytosol]
   Genes: ACTI_06670 or ACTI_37620 or ACTI_81520

89. Phosphatidylethanolamine transport via ABC system (n-C16:1, periplasm)
   ATP [cytosol] + H2O [cytosol] + Phosphatidylethanolamine (dihexadec-9enoyl, n-C16:1) [cytosol] → ADP [cytosol] + H+ [cytosol] + Phosphatidylethanolamine (dihexadec-9enoyl, n-C16:1) [periplasm] + Phosphate [cytosol]
   Genes: ACTI_06670 or ACTI_37620 or ACTI_81520

90. Phosphatidylethanolamine transport via ABC system (n-C18:0, periplasm)
   ATP [cytosol] + H2O [cytosol] + Phosphatidylethanolamine (dioctadecanoyl, n-C18:0) [cytosol] → ADP [cytosol] + H+ [cytosol] + Phosphatidylethanolamine (dioctadecanoyl, n-C18:0) [periplasm] + Phosphate [cytosol]
   Genes: ACTI_06670 or ACTI_37620 or ACTI_81520

91. Phosphatidylethanolamine transport via ABC system (n-C18:1, periplasm)
   ATP [cytosol] + H2O [cytosol] + Phosphatidylethanolamine (dioctadec-11-enoyl, n-C18:1) [cytosol] → ADP [cytosol] + H+ [cytosol] + Phosphatidylethanolamine (dioctadec-11-enoyl, n-C18:1) [periplasm] + Phosphate [cytosol]
   Genes: ACTI_06670 or ACTI_37620 or ACTI_81520

92. Phosphatidylglycerol transport via ABC system (n-C14:0, periplasm)
   ATP [cytosol] + H2O [cytosol] + Phosphatidylglycerol (ditetradecanoyl, n-C14:0) [cytosol] → ADP [cytosol] + H+ [cytosol] + Phosphatidylglycerol (ditetradecanoyl, n-C14:0) [periplasm] + Phosphate [cytosol]
   Genes: ACTI_06670 or ACTI_37620 or ACTI_81520

93. Phosphatidylglycerol transport via ABC system (n-C16:0, periplasm)
   ATP [cytosol] + H2O [cytosol] + Phosphatidylglycerol (dihexadecanoyl, n-C16:0) [cytosol] → ADP [cytosol] + H+ [cytosol] + Phosphatidylglycerol (dihexadecanoyl, n-C16:0) [periplasm] + Phosphate [cytosol]
   Genes: ACTI_06670 or ACTI_37620 or ACTI_81520

94. Phosphatidylglycerol transport via ABC system (n-C16:1, periplasm)
   ATP [cytosol] + H2O [cytosol] + Phosphatidylglycerol (dihexadec-9-enoyl, n-C16:1) [cytosol] → ADP [cytosol] + H+ [cytosol] + Phosphatidylglycerol (dihexadec-9-enoyl, n-C16:1) [periplasm] + Phosphate [cytosol]
   Genes: ACTI_06670 or ACTI_37620 or ACTI_81520

95. Phosphatidylglycerol transport via ABC system (n-C18:0, periplasm)
   ATP [cytosol] + H2O [cytosol] + Phosphatidylglycerol (dioctadecanoyl, n-C18:0) [cytosol] → ADP [cytosol] + H+ [cytosol] + Phosphatidylglycerol (dioctadecanoyl, n-C18:0) [periplasm] + Phosphate [cytosol]
   Genes: ACTI_06670 or ACTI_37620 or ACTI_81520

96. Phosphatidylglycerol transport via ABC system (n-C18:1, periplasm)
   ATP [cytosol] + H2O [cytosol] + Phosphatidylglycerol (dioctadec-11-enoyl, n-C18:1) [cytosol] → ADP [cytosol] + H+ [cytosol] + Phosphatidylglycerol (dioctadec-11-enoyl, n-C18:1) [periplasm] + Phosphate [cytosol]
   Genes: ACTI_06670 or ACTI_37620 or ACTI_81520

97. Phosphatidylglycerophosphate transport via ABC system (n-C16:0, periplasm)
   ATP [cytosol] + H2O [cytosol] + Phosphatidylglycerophosphate (dihexadecanoyl, n-C16:0) [cytosol] → ADP [cytosol] + H+ [cytosol] + Phosphatidylglycerophosphate (dihexadecanoyl, n-C16:0) [periplasm] + Phosphate [cytosol]
   Genes: ACTI_06670 or ACTI_37620 or ACTI_81520

98. Phosphatidylglycerophosphate transport via ABC system (n-C16:1, periplasm)
   ATP [cytosol] + H2O [cytosol] + Phosphatidylglycerophosphate (dihexadec-9-enoyl, n-C16:1) [cytosol] → ADP [cytosol] + H+ [cytosol] + Phosphatidylglycerophosphate (dihexadec-9-enoyl, n-C16:1) [periplasm] + Phosphate [cytosol]
   Genes: ACTI_06670 or ACTI_37620 or ACTI_81520

99. Phosphatidylglycerophosphate transport via ABC system (n-C18:0, periplasm)
   ATP [cytosol] + H2O [cytosol] + Phosphatidylglycerophosphate (dioctadecanoyl, n-C18:0) [cytosol] → ADP [cytosol] + H+ [cytosol] + Phosphatidylglycerophosphate (dioctadecanoyl, n-C18:0) [periplasm] + Phosphate [cytosol]
   Genes: ACTI_06670 or ACTI_37620 or ACTI_81520

100. Phosphatidylglycerophosphate transport via ABC system (n-C18:1, periplasm)
   ATP [cytosol] + H2O [cytosol] + Phosphatidylglycerophosphate (dioctadec-11-enoyl, n-C18:1) [cytosol] → ADP [cytosol] + H+ [cytosol] + Phosphatidylglycerophosphate (dioctadec-11-enoyl, n-C18:1) [periplasm] + Phosphate [cytosol]
   Genes: ACTI_06670 or ACTI_37620 or ACTI_81520

101. Inorganic diphosphatase (one proton translocation) (periplasm), EC 3.6.1.1
   H2O [cytosol] + Diphosphate [cytosol] → H+ [periplasm] + 2 Phosphate [cytosol]
   Genes: ACTI_24050

102. H+/Propionate symporter (periplasm)
   H+ [periplasm] + Propionate (n-C3:0) [periplasm] → H+ [cytosol] + Propionate (n-C3:0) [cytosol]
   Genes: ACTI_20370

103. Na+/Propionate symporter (periplasm)
   Sodium [periplasm] + Propionate (n-C3:0) [periplasm] → Sodium [cytosol] + Propionate (n-C3:0) [cytosol]
   Genes: ACTI_20370

104. L-Prolinylglycine (Pro-Gly) transport via ABC system (periplasm)
   ATP [cytosol] + H2O [cytosol] + L-Prolinylglycine [periplasm] → ADP [cytosol] + H+ [cytosol] + Phosphate [cytosol] + L-Prolinylglycine [cytosol]
   Genes: (ACTI_27870 and ACTI_27880 and ACTI_45480) or (ACTI_04560 and ACTI_27870 and ACTI_51110 and ACTI_51120) or (ACTI_27870 and ACTI_27880 and ACTI_51100 and ACTI_51110) or (ACTI_04560 and ACTI_27870 and ACTI_51100 and ACTI_51110 and ACTI_51120) or (ACTI_27870 and ACTI_27880 and ACTI_51100 and ACTI_51110 and ACTI_51120)

105. Putrescine transport via ABC system (periplasm), EC 3.6.3.31
   ATP [cytosol] + H2O [cytosol] + Putrescine [periplasm] → ADP [cytosol] + H+ [cytosol] + Phosphate [cytosol] + Putrescine [cytosol]
   Genes: ACTI_56200 or (ACTI_01390 and ACTI_01400) or (ACTI_28230 and ACTI_56220) or (ACTI_01370 and ACTI_01390 and ACTI_01400) or (ACTI_28230 and ACTI_48640 and ACTI_56220) or (ACTI_28230 and ACTI_56220 and ACTI_56230) or (ACTI_56200 and ACTI_56220 and ACTI_56230) or (ACTI_01370 and ACTI_01380 and ACTI_01390 and ACTI_01400) or (ACTI_48640 and ACTI_56200 and ACTI_56220 and ACTI_56230)

106. Putrescine transport in via proton symport
   H+ [periplasm] + Putrescine [periplasm] → H+ [cytosol] + Putrescine [cytosol]
   Genes: ACTI_64660 or ACTI_72080 or ACTI_72720

107. Pyruvate reversible transport via proton symport (periplasm)
   H+ [periplasm] + Pyruvate [periplasm] → H+ [cytosol] + Pyruvate [cytosol]
   Genes: ACTI_20370

108. Pyruvate transport via sodium symport
   Sodium [periplasm] + Pyruvate [periplasm] → Sodium [cytosol] + Pyruvate [cytosol]
   Genes: ACTI_20370

109. R 3 Hydroxyacetylthio acid transport diffusion C40   periplasm
   3 Hydroxy 4 acetylthiobutanoic acid [periplasm] ⇌ 3 Hydroxy 4 acetylthiobutanoic acid [cytosol]

110. D-ribose transport via ABC system (periplasm), EC 3.6.3.17
   ATP [cytosol] + H2O [cytosol] + D-Ribose [periplasm] → ADP [cytosol] + H+ [cytosol] + Phosphate [cytosol] + D-Ribose [cytosol]
   Genes: ACTI_56090 or (ACTI_05060 and ACTI_33210) or (ACTI_47980 and ACTI_47990) or (ACTI_54150 and ACTI_68080) or (ACTI_06370 and ACTI_56090 and ACTI_78020) or (ACTI_25450 and ACTI_56090 and ACTI_78020) or (ACTI_47970 and ACTI_47980 and ACTI_47990) or (ACTI_47970 and ACTI_47990 and ACTI_48000) or (ACTI_56090 and ACTI_78010 and ACTI_78020) or (ACTI_47970 and ACTI_47980 and ACTI_47990 and ACTI_48000)

111. Salmochelin S4 transport via ABC system periplasm
   ATP [cytosol] + H2O [cytosol] + Salmochelin-S4 [cytosol] → ADP [cytosol] + H+ [cytosol] + Phosphate [cytosol] + Salmochelin-S4 [periplasm]
   Genes: ACTI_81530

112. L-serine export via facilitated transport
   L-Serine [cytosol] → L-Serine [periplasm]
   Genes: ACTI_36590

113. Shikimate transport in via proton symport (periplasm)
   H+ [periplasm] + Shikimate [periplasm] → H+ [cytosol] + Shikimate [cytosol]
   Genes: ACTI_43880

114. Sucrose transport via PEP:Pyr  (periplasm)
   Phosphoenolpyruvate [cytosol] + Sucrose [periplasm] → Pyruvate [cytosol] + Sucrose 6-phosphate [cytosol]
   Genes: ACTI_01160 and ACTI_80800

115. Sulfoacetate transport via ABC system (periplasm)
   ATP [cytosol] + H2O [cytosol] + Sulfoacetate [periplasm] → ADP [cytosol] + H+ [cytosol] + Phosphate [cytosol] + Sulfoacetate [cytosol]
   Genes: ACTI_58450 or ACTI_58460 or (ACTI_13500 and ACTI_13520) or (ACTI_45860 and ACTI_54730) or (ACTI_48290 and ACTI_58450) or (ACTI_56720 and ACTI_56730) or (ACTI_58450 and ACTI_58460) or (ACTI_48290 and ACTI_48300 and ACTI_58450)

116. D Tagatose transport via PEPPyr PTS periplasm
   Phosphoenolpyruvate [cytosol] + D-Tagatose [periplasm] → Pyruvate [cytosol] + D-Tagatose-1-phosphate [cytosol]
   Genes: ACTI_01160 and ACTI_01170

117. Thiocyanate transport via diffusion  periplasm to periplasm
   Thiocyanate [periplasm] ⇌ Thiocyanate [cytosol]
   Genes: none (spontaneous)

118. Trinitrotoluene transport via diffusion  periplasm to cytosol  irreversible
   2 4 6 Trinitrotoluene [periplasm] → 2 4 6 Trinitrotoluene [cytosol]

119. Uric acid transporter
   H+ [periplasm] + Urate [periplasm] → H+ [cytosol] + Urate [cytosol]
   Genes: ACTI_75650

120. Uracil transport in via proton symport (periplasm)
   H+ [periplasm] + Uracil [periplasm] → H+ [cytosol] + Uracil [cytosol]
   Genes: ACTI_75650

121. Urea transport via facilitate diffusion (periplasm)
   Urea [periplasm] ⇌ Urea [cytosol]
   Genes: ACTI_82590

122. Uridine transport in via proton symport (periplasm)
   H+ [periplasm] + Uridine [periplasm] → H+ [cytosol] + Uridine [cytosol]

123. Vanillinproton symport transport
   H+ [periplasm] + Vanillin [periplasm] → H+ [cytosol] + Vanillin [cytosol]

124. Xanthine transport in via proton symport (periplasm)
   H+ [periplasm] + Xanthine [periplasm] → H+ [cytosol] + Xanthine [cytosol]
   Genes: ACTI_75650

125. D-xylose transport via ABC system (periplasm)
   ATP [cytosol] + H2O [cytosol] + D-Xylose [periplasm] → ADP [cytosol] + H+ [cytosol] + Phosphate [cytosol] + D-Xylose [cytosol]
   Genes: (ACTI_72820 and ACTI_72840 and ACTI_77160) or (ACTI_72840 and ACTI_77150 and ACTI_77160)

126. D-xylose transport in via proton symport (periplasm)
   H+ [periplasm] + D-Xylose [periplasm] → H+ [cytosol] + D-Xylose [cytosol]
   Genes: ACTI_47200

127. Zinc transport out via antiport (periplasm)
   H+ [periplasm] + Potassium [periplasm] + Zinc [cytosol] → H+ [cytosol] + Potassium [cytosol] + Zinc [periplasm]
   Genes: ACTI_12340 or ACTI_34000

128. Autoinducer-2 ABC transporter
   ATP [cytosol] + H2O [cytosol] + (2R,4S)-2-methyl-2,3,3,4-tetrahydroxytetrahydrofuran [periplasm] → ADP [cytosol] + H+ [cytosol] + (2R,4S)-2-methyl-2,3,3,4-tetrahydroxytetrahydrofuran [cytosol] + Phosphate [cytosol]
   Genes: ACTI_56070 and ACTI_56100

129. Quorum signal AI-2 exporter
   (2R,4S)-2-methyl-2,3,3,4-tetrahydroxytetrahydrofuran [cytosol] → (2R,4S)-2-methyl-2,3,3,4-tetrahydroxytetrahydrofuran [periplasm]
   Genes: ACTI_39700

130. L-arabinose transport via ABC system (periplasm), EC 3.6.3.17
   L-Arabinose [periplasm] + ATP [cytosol] + H2O [cytosol] → ADP [cytosol] + L-Arabinose [cytosol] + H+ [cytosol] + Phosphate [cytosol]
   Genes: ACTI_56090

131. L-arabinose transport via proton antiport (periplasm)
   L-Arabinose [cytosol] + H+ [periplasm] → L-Arabinose [periplasm] + H+ [cytosol]
   Genes: ACTI_00360 or ACTI_17540

132. Choline transport via ABC system (periplasm)
   ATP [cytosol] + Choline [periplasm] + H2O [cytosol] → ADP [cytosol] + Choline [cytosol] + H+ [cytosol] + Phosphate [cytosol]
   Genes: ACTI_67750

133. Choline transport via proton antiport (periplasm)
   Choline [cytosol] + H+ [periplasm] → Choline [periplasm] + H+ [cytosol]
   Genes: ACTI_72330

134. Citrate transport out via proton antiport (periplasm)
   Citrate [cytosol] + H+ [periplasm] → Citrate [periplasm] + H+ [cytosol]

135. Citrate transport via sodium symport  periplasm
   Citrate [periplasm] + Sodium [periplasm] → Citrate [cytosol] + Sodium [cytosol]
   Genes: ACTI_54990 and ACTI_55010

136. Citrate transport periplasm
   Citrate [periplasm] → Citrate [cytosol]
   Genes: ACTI_54990 and ACTI_55010

137. Chromate transport via ABC system (periplasm)
   ATP [cytosol] + Chromate [periplasm] + H2O [cytosol] → ADP [cytosol] + Chromate [cytosol] + H+ [cytosol] + Phosphate [cytosol]
   Genes: ACTI_77750

138. Chromate transport out via proton antiport (cytoplasm to periplasm)
   Chromate [cytosol] + H+ [periplasm] → Chromate [periplasm] + H+ [cytosol]
   Genes: ACTI_68380

139. L-cysteine uptake via ABC system (periplasm), EC 3.6.3.21
   ATP [cytosol] + L-Cysteine [periplasm] + H2O [cytosol] → ADP [cytosol] + L-Cysteine [cytosol] + H+ [cytosol] + Phosphate [cytosol]
   Genes: (ACTI_50690 and ACTI_56690 and ACTI_56700) or (ACTI_50690 and ACTI_56690 and ACTI_65790)

140. L-cysteine export via facilitated transport
   L-Cysteine [cytosol] → L-Cysteine [periplasm]
   Genes: ACTI_36590 or ACTI_42370

141. Iron (II) transport via ABC system (GTP) (periplasm)
   Fe2+ [periplasm] + GTP [cytosol] + H2O [cytosol] → Fe2+ [cytosol] + GDP [cytosol] + H+ [cytosol] + Phosphate [cytosol]
   Genes: ACTI_00330

142. Iron(II) transport out via antiport (periplasm)
   Fe2+ [cytosol] + H+ [periplasm] + Potassium [periplasm] → Fe2+ [periplasm] + H+ [cytosol] + Potassium [cytosol]
   Genes: ACTI_12340

143. Glycine betaine transport via ABC system (periplasm)
   ATP [cytosol] + Glycine betaine [periplasm] + H2O [cytosol] → ADP [cytosol] + Glycine betaine [cytosol] + H+ [cytosol] + Phosphate [cytosol]
   Genes: ACTI_54890 or ACTI_67750 or (ACTI_54900 and ACTI_54910)

144. Glycine betaine transport via proton antiport (periplasm)
   Glycine betaine [cytosol] + H+ [periplasm] → Glycine betaine [periplasm] + H+ [cytosol]
   Genes: ACTI_72330

145. Glutathione export via ABC system (cytoplasm to periplasm)
   ATP [cytosol] + Reduced glutathione [cytosol] + H2O [cytosol] → ADP [cytosol] + Reduced glutathione [periplasm] + H+ [cytosol] + Phosphate [cytosol]
   Genes: ACTI_72490

146. Reduced glutathione via ABC system (periplasm)
   ATP [cytosol] + Reduced glutathione [periplasm] + H2O [cytosol] → ADP [cytosol] + Reduced glutathione [cytosol] + H+ [cytosol] + Phosphate [cytosol]
   Genes: (ACTI_18590 and ACTI_56580 and ACTI_69340 and ACTI_69570) or (ACTI_18590 and ACTI_62250 and ACTI_69330 and ACTI_69340) or (ACTI_51100 and ACTI_56580 and ACTI_62250 and ACTI_69340)

147. L-isoleucine transport via ABC system (periplasm)
   ATP [cytosol] + H2O [cytosol] + L-Isoleucine [periplasm] → ADP [cytosol] + H+ [cytosol] + L-Isoleucine [cytosol] + Phosphate [cytosol]
   Genes: ACTI_09360 or (ACTI_03450 and ACTI_13880 and ACTI_81410) or (ACTI_03480 and ACTI_13860 and ACTI_13880) or (ACTI_13860 and ACTI_13880 and ACTI_81890) or (ACTI_03450 and ACTI_13860 and ACTI_81420 and ACTI_84460) or (ACTI_13860 and ACTI_81390 and ACTI_81400 and ACTI_81420 and ACTI_81430)

148. L-isoleucine transport out via proton antiport (periplasm)
   H+ [periplasm] + L-Isoleucine [cytosol] → H+ [cytosol] + L-Isoleucine [periplasm]
   Genes: ACTI_36690

149. L-leucine transport via ABC system (periplasm)
   ATP [cytosol] + H2O [cytosol] + L-Leucine [periplasm] → ADP [cytosol] + H+ [cytosol] + L-Leucine [cytosol] + Phosphate [cytosol]
   Genes: ACTI_09360 or (ACTI_03450 and ACTI_13880 and ACTI_81410) or (ACTI_03480 and ACTI_13860 and ACTI_13880) or (ACTI_13860 and ACTI_13880 and ACTI_81890) or (ACTI_03450 and ACTI_13860 and ACTI_81420 and ACTI_84460) or (ACTI_13860 and ACTI_81390 and ACTI_81400 and ACTI_81420 and ACTI_81430) or (ACTI_36920 and ACTI_36930 and ACTI_36940 and ACTI_36950 and ACTI_36960)

150. L-leucine transport out via proton antiport (periplasm)
   H+ [periplasm] + L-Leucine [cytosol] → H+ [cytosol] + L-Leucine [periplasm]
   Genes: ACTI_09460 or ACTI_36690

151. L-lysine transport via ABC system (periplasm), EC 3.6.3.21
   ATP [cytosol] + H2O [cytosol] + L-Lysine [periplasm] → ADP [cytosol] + H+ [cytosol] + L-Lysine [cytosol] + Phosphate [cytosol]
   Genes: ACTI_50680 or ACTI_56700 or (ACTI_25490 and ACTI_50680) or (ACTI_50680 and ACTI_54030) or (ACTI_54030 and ACTI_56700) or (ACTI_65790 and ACTI_65800)

152. L-lysine transport out via proton antiport (cytoplasm to periplasm)
   H+ [periplasm] + L-Lysine [cytosol] → H+ [cytosol] + L-Lysine [periplasm]
   Genes: ACTI_77700

153. L-methionine transport via ABC system (periplasm)
   ATP [cytosol] + H2O [cytosol] + L-Methionine [periplasm] → ADP [cytosol] + H+ [cytosol] + L-Methionine [cytosol] + Phosphate [cytosol]
   Genes: ACTI_09360 or ACTI_48490 or (ACTI_29510 and ACTI_48500) or (ACTI_48490 and ACTI_48500 and ACTI_48510)

154. L-methionine tranport out via proton antiport (periplasm)
   H+ [periplasm] + L-Methionine [cytosol] → H+ [cytosol] + L-Methionine [periplasm]
   Genes: ACTI_09460 or ACTI_36690

155. OxalateH antiporter  periplasm
   H+ [periplasm] + Oxalate [cytosol] → H+ [cytosol] + Oxalate [periplasm]

156. Oxalate:Formate antiporter (periplasm)
   Formate [cytosol] + Oxalate [periplasm] ⇌ Formate [periplasm] + Oxalate [cytosol]
   Genes: ACTI_07860

157. Protoheme transport via ABC system  periplasm to cytosol
   ATP [cytosol] + H2O [cytosol] + Protoheme [periplasm] → ADP [cytosol] + H+ [cytosol] + Protoheme [cytosol] + Phosphate [cytosol]
   Genes: ACTI_19360 and ACTI_19370 and ACTI_49270

158. Protoheme transport via ABC system (periplasm), EC 3.6.3.41
   ATP [cytosol] + H2O [cytosol] + Protoheme [cytosol] → ADP [cytosol] + H+ [cytosol] + Protoheme [periplasm] + Phosphate [cytosol]
   Genes: ACTI_11920 or ACTI_62800

159. Spermidine transport via ABC system (periplasm), EC 3.6.3.31
   ATP [cytosol] + H2O [cytosol] + Spermidine [periplasm] → ADP [cytosol] + H+ [cytosol] + Phosphate [cytosol] + Spermidine [cytosol]
   Genes: ACTI_56200 or (ACTI_01390 and ACTI_01400) or (ACTI_01370 and ACTI_01390 and ACTI_01400) or (ACTI_01370 and ACTI_01380 and ACTI_01390 and ACTI_01400) or (ACTI_48640 and ACTI_56200 and ACTI_56220 and ACTI_56230)

160. Spermidine transport out via proton antiport (periplasm)
   H+ [periplasm] + Spermidine [cytosol] → H+ [cytosol] + Spermidine [periplasm]
   Genes: ACTI_63030

161. L-threonine transport via ABC system (periplasm)
   ATP [cytosol] + H2O [cytosol] + L-Threonine [periplasm] → ADP [cytosol] + H+ [cytosol] + Phosphate [cytosol] + L-Threonine [cytosol]
   Genes: (ACTI_03480 and ACTI_13860 and ACTI_13880) or (ACTI_13860 and ACTI_13880 and ACTI_81890) or (ACTI_03450 and ACTI_13860 and ACTI_81420 and ACTI_84460)

162. L-threonine efflux transport via proton antiport (periplasm)
   H+ [periplasm] + L-Threonine [cytosol] → H+ [cytosol] + L-Threonine [periplasm]
   Genes: ACTI_77270

163. L-valine transport via ABC system (periplasm)
   ATP [cytosol] + H2O [cytosol] + L-Valine [periplasm] → ADP [cytosol] + H+ [cytosol] + Phosphate [cytosol] + L-Valine [cytosol]
   Genes: ACTI_09360 or (ACTI_03450 and ACTI_13880 and ACTI_81410) or (ACTI_03480 and ACTI_13860 and ACTI_13880) or (ACTI_13860 and ACTI_13880 and ACTI_81890) or (ACTI_03450 and ACTI_13860 and ACTI_81420 and ACTI_84460) or (ACTI_13860 and ACTI_81390 and ACTI_81400 and ACTI_81420 and ACTI_81430)

164. L-valine transport out via proton antiport (periplasm)
   H+ [periplasm] + L-Valine [cytosol] → H+ [cytosol] + L-Valine [periplasm]
   Genes: ACTI_36690

Subsystem: Transport, Inner Membrane